One subsystem of Model Exported from COBRA Toolbox (emilpaulitz/PCM), a genome-scale metabolic model of an organism or community that the file does not name: 5 reactions and 1 gene.

- H2O, water + NAD+ -> Adenosine 5-monophosphate + 2 H+, proton + Nicotinamide D-ribonucleotide in the chloroplast. NAD+ phosphohydrolase (EC 3.6.1.22, 3.6.1.9), encoded by At5g20070. Rhea 11800, 11801; KEGG R00103; MetaNetX MNXR145755. Imported from aragem model, gpr from Uniprot
- H2O, water + H+, proton + Nicotinamide -> Ammonia + Nicotinate in the chloroplast. nicotinamide amidohydrolase (EC 3.5.1.19), no gene assigned. Rhea 14545, 14546; KEGG R01268; MetaNetX MNXR101977. Evidence and GPR from Uniprot or BRENDA
- H2O, water + Adenosine 5-triphosphate + 5-Phosphoribosyl 1-pyrophosphate + Nicotinate -> Adenosine 5-diphosphate + Orthophosphate + Diphosphate, Pyrophosphate + H+, proton + Nicotinic acid ribonucleotide in the chloroplast. 5-phospho-alpha-D-ribose 1-diphosphate:nicotinate ligase (ADP, diphosphate-forming) (EC 6.3.4.21), no gene assigned. Rhea 36163, 36164; KEGG R01724; MetaNetX MNXR188489. Evidence and GPR from Uniprot or BRENDA
- Adenosine 5-triphosphate + H+, proton + Nicotinic acid ribonucleotide -> Diphosphate, Pyrophosphate + Deamino-NAD+ in the chloroplast. ATP:nicotinamide-nucleotide adenylyltransferase (EC 2.7.7.1, 2.7.7.18), no gene assigned. Rhea 22860, 22861; KEGG R03005; MetaNetX MNXR188513. Evidence and GPR from Uniprot or BRENDA
- H2O, water + Adenosine 5-triphosphate + Glutamine + Deamino-NAD+ -> NAD+ + Diphosphate, Pyrophosphate + Adenosine 5-monophosphate + Glutamate + H+, proton in the chloroplast. deamido-NAD+:L-glutamine amido-ligase (AMP-forming) (EC 6.3.5.1), no gene assigned. Rhea 24384, 24385; KEGG R00257; MetaNetX MNXR190938. Evidence and GPR from Uniprot or BRENDA

Subsystem: MetaCyc:NAD salvage (plants)